One subsystem of AGORA2 Shigella flexneri CCH060, a genome-scale metabolic model of Shigella flexneri CCH060, version 2.01: 18 reactions and 24 genes.

reaction | equation | compartment | EC | gene rule | PMID
aspartate kinase, irreversible | L-aspartate + ATP -> 4-Phospho-L-aspartate + ADP | cytosol | - | 754091.3.3973.peg or 754091.3.4141.peg or 754091.3.5190.peg | -
aspartate-semialdehyde dehydrogenase | L-Aspartate 4-semialdehyde + NADP+ + phosphate <-> 4-Phospho-L-aspartate + H+ + NADPH | cytosol | 1.2.1.11 | 754091.3.2883_2.peg or 754091.3.4719_2.peg | -
homoserine dehydrogenase (NADH) | L-homoserine + NAD+ <-> L-Aspartate 4-semialdehyde + H+ + NADH | cytosol | 1.1.1.3 | 754091.3.4141_1.peg or 754091.3.5190_1.peg | -
homoserine dehydrogenase (NADPH) | L-homoserine + NADP+ <-> L-Aspartate 4-semialdehyde + H+ + NADPH | cytosol | 1.1.1.3 | 754091.3.4141.peg or 754091.3.5190.peg | -
homoserine kinase | ATP + L-homoserine -> ADP + H+ + O-phosphonato-L-homoserine(2-) | cytosol | 2.7.1.39 | 754091.3.5191_6.peg | -
Threonine Synthase | H2O + O-phosphonato-L-homoserine(2-) -> phosphate + L-threonine | cytosol | 4.2.3.1 | 754091.3.5192.peg | -
Threonine aldolase | L-threonine -> Acetaldehyde + Glycine | cytosol | - | 754091.3.1065.peg | -
glycine-cleavage complex | Glycine + H+ + Lipoylprotein -> S-Aminomethyldihydrolipoylprotein + CO2 | cytosol | 1.4.4.2 | BE85_RS06335 | -
glycine cleavage complex | S-Aminomethyldihydrolipoylprotein + 5,6,7,8-Tetrahydrofolate -> Dihydrolipolprotein + 5,10-Methylenetetrahydrofolate + Ammonium | cytosol | 2.1.2.10 | BE85_RS06345 and BE85_RS06340 | -
glycine-cleavage complex | Dihydrolipolprotein + NAD+ -> H+ + Lipoylprotein + NADH | cytosol | 1.8.1.4 | BE85_RS20705 or (BE85_RS06340 and BE85_RS06335) or (unknown gene and BE85_RS06340 and unknown gene) | -
Glycine Hydroxymethyltransferase, Reversible | L-serine + 5,6,7,8-Tetrahydrofolate <-> Glycine + H2O + 5,10-Methylenetetrahydrofolate | cytosol | 2.1.2.1 | 754091.3.3150.peg | -
glycine C-acetyltransferase | Acetyl-CoA + Glycine <-> L-2-amino-3-oxobutanoic acid + CoA | cytosol | 2.3.1.29 | 754091.3.4491_4.peg | -
L-threonine dehydrogenase | NAD+ + L-threonine -> L-2-amino-3-oxobutanoic acid + H+ + NADH | cytosol | 1.1.1.103 | 754091.3.4492.peg | -
L-Threonine Deaminase | L-threonine -> 2-Oxobutanoate + Ammonium | cytosol | 4.3.1.19 | 754091.3.3218_2.peg or 754091.3.4320_3.peg | -
3-Phospho-D-glycerateNAD+ 2-oxidoreductase | 3-Phospho-D-glycerate + NAD+ <-> 3-phosphonatooxypyruvate(3-) + H+ + NADH | cytosol | 1.1.1.95 | 754091.3.3530.peg | -
Phosphoserine Transaminase | 3-phosphonatooxypyruvate(3-) + L-glutamate -> 2-Oxoglutarate + O-Phospho-L-serine | cytosol | 2.6.1.52 | 754091.3.2657_2.peg | -
Phosphoserine Phosphatase (L-Serine) | H2O + O-Phospho-L-serine -> phosphate + L-serine | cytosol | 3.1.3.3 | 754091.3.3160_6.peg or 754091.3.5174_4.peg | -
d_Serine deaminase | D-serine -> Ammonium + Pyruvate | cytosol | 4.3.1.18 | BE85_RS09590 | -

Subsystem: Glycine, serine, alanine, and threonine metabolism